KBase model GCF_000014205.1: Starch and sucrose metabolism
Organism: Streptococcus sanguinis SK36
9 reactions and 8 genes.
The model file names no subsystems; reactions are grouped by the subsystem or pathway that their identifiers have in BiGG, VMH, KEGG or MetaCyc, so a group may be only a fragment of its pathway.

1. cellobiose glucohydrolase, EC 3.2.1.21
   H2O + CELB -> 2 beta-D-Glucose  (cytosol)
   Genes: SSA_0383 and SSA_1149

2. alpha,alpha-Trehalose-6-phosphate phosphoglucohydrolase, EC 3.2.1.122, 3.2.1.93
   H2O + Trehalose 6-phosphate <-> D-Glucose + D-glucose-6-phosphate  (cytosol)
   Genes: SSA_1751

3. Amylomaltase (maltotetraose), EC 2.4.1.25, 2.4.1.8, 3.2.1.20
   Maltose + Maltotetraose <-> D-Glucose + Maltopentaose  (cytosol)
   Genes: SSA_2266

4. Amylomaltase (maltopentaose), EC 2.4.1.25, 2.4.1.8, 3.2.1.20
   Maltose + Maltopentaose <-> D-Glucose + Maltohexaose  (cytosol)
   Genes: SSA_2266

5. Amylomaltase (maltotriose), EC 2.4.1.25, 2.4.1.8, 3.2.1.20
   Maltose + Amylotriose <-> D-Glucose + Maltotetraose  (cytosol)
   Genes: SSA_2266

6. Sucrose 6-phosphate fructohydrolase, EC 3.2.1.26
   H2O + 6-Phosphosucrose <-> D-glucose-6-phosphate + D-Fructose  (cytosol)
   Genes: SSA_2023

7. sucrose:phosphate alpha-D-glucosyltransferase, EC 2.4.1.7
   Phosphate + Sucrose <-> D-Fructose + Glucose-1-phosphate  (cytosol)
   Genes: SSA_1006

8. ATP:alpha-D-glucose-1-phosphate adenylyltransferase, EC 2.7.7.27
   ATP + Glucose-1-phosphate <-> PPi + ADPglucose  (cytosol)
   Genes: SSA_0777 and SSA_0776

9. cellobiose glucohydrolase, EC 3.2.1.21, 3.2.1.74
   H2O + CELB -> 2 D-Glucose  (cytosol)
   Genes: SSA_0383 and SSA_1149

Genes: SSA_2266, SSA_0777, SSA_0776, SSA_0383, SSA_1149, SSA_1751, SSA_2023, SSA_1006